Nucleotide salvage pathway in Pseudomonas stutzeri SLG510A3 8
Subsystem of AGORA2 Pseudomonas stutzeri SLG510A3 8, a genome-scale metabolic model of Pseudomonas stutzeri SLG510A3 8, version 2.01. It holds 4 reactions and 4 genes.
Reactions are grouped by the subsystem they have in other AGORA2 strains.

reaction | equation | compartment | EC | gene rule | PMID
Adenine Phosphoribosyltransferase | Adenine + 5-Phospho-alpha-D-ribose 1-diphosphate => AMP + Diphosphate | cytoplasm | 2.4.2.7, 2.4.2.8 | Pseudomonas_stutzeri_SLG510A3_8__.RAST.CDS.2598 | -
Guanine Phosphoribosyltransferase | Guanine + 5-Phospho-alpha-D-ribose 1-diphosphate => GMP + Diphosphate | cytoplasm | 2.4.2.22, 2.4.2.7, 2.4.2.8 | Pseudomonas_stutzeri_SLG510A3_8__.RAST.CDS.3410 | -
Hypoxanthine Phosphoribosyltransferase (Hypoxanthine) | Hypoxanthine + 5-Phospho-alpha-D-ribose 1-diphosphate => IMP + Diphosphate | cytoplasm | 2.4.2.8 | Pseudomonas_stutzeri_SLG510A3_8__.RAST.CDS.3410 | -
uracil phosphoribosyltransferase | 5-Phospho-alpha-D-ribose 1-diphosphate + uracil => Diphosphate + UMP | cytoplasm | 2.4.2.9 | Pseudomonas_stutzeri_SLG510A3_8__.RAST.CDS.4117 and (Pseudomonas_stutzeri_SLG510A3_8__.RAST.CDS.3411 or Pseudomonas_stutzeri_SLG510A3_8__.RAST.CDS.4117) | -